One subsystem of HOT1A3_carveme_annotations_gapfill_model_SEED_model (wosnat/HOT1A3-model), a genome-scale metabolic model of an organism or community that the file does not name: 5 reactions and 8 genes.
The model file names no subsystems; reactions are grouped by the subsystem or pathway that their identifiers have in BiGG, VMH, KEGG or MetaCyc, so a group may be only a fragment of its pathway.

1. 2 Amino 4 hydroxy 6 erythro 1 2 3 trihydroxypropyl dihydropteridine triphosphate phosphohydrolase alkaline optimum, EC 3.1.3.1
   3 H2O + 7,8-Dihydroneopterin 3'-triphosphate -> 3 Phosphate + 3 H+ + Dihydroneopterin  (cytosol_0)
   Genes: ACZ81_RS17380 or ACZ81_RS13675

2. chorismate:L-glutamine aminotransferase, EC 2.6.1.85
   L-Glutamine + Chorismate <-> L-Glutamate + ADC  (cytosol_0)
   Genes: ACZ81_RS10125 or ACZ81_RS01915

3. 7,8-dihydropteroate:L-glutamate ligase (ADP-forming), EC 6.3.2.12, 6.3.2.17
   ATP + L-Glutamate + Dihydropteroate -> ADP + Phosphate + H+ + Dihydrofolate  (cytosol_0)
   Genes: ACZ81_RS12280

4. 4-amino-4-deoxychorismate pyruvate-lyase, EC 4.1.3.38
   ADC -> Pyruvate + H+ + ABEE  (cytosol_0)
   Genes: ACZ81_RS00335 or ACZ81_RS08580

5. 2 amino 4 hydroxy 6 hydroxymethyl 7 8 dihydropteridine diphosphate 4 aminobenzoate 2 amino 4 hydroxydihydropteridine 6 methenyltransferase, EC 2.5.1.15
   ABEE + 2-Amino-4-hydroxy-6-hydroxymethyl-7-8-dihydropteridinediphosphate -> PPi + H+ + Dihydropteroate  (cytosol_0)
   Genes: ACZ81_RS09385

Genes: ACZ81_RS09385, ACZ81_RS17380, ACZ81_RS13675, ACZ81_RS00335, ACZ81_RS08580, ACZ81_RS10125, ACZ81_RS01915, ACZ81_RS12280

Subsystem: Folate biosynthesis